AGORA2 Acinetobacter baumannii Naval 78: Biotin metabolism
Organism: Acinetobacter baumannii Naval 78
15 reactions and 7 genes.

- L-alanine + H+ + Pimeloyl-CoA <-> 8-Amino-7-oxononanoate + CO2 + CoA in the cytosol. 8-amino-7-oxononanoate synthase (EC 2.3.1.47), no gene assigned.
- 8-Amino-7-oxononanoate + S-Adenosyl-L-methionine <-> S-Adenosyl-4-methylthio-2-oxobutanoate + 7,8-Diaminononanoate in the cytosol. adenosylmethionine-8-amino-7-oxononanoate transaminase (EC 2.6.1.62), encoded by 903936.3.2333.peg.
- ATP + CO2 + 7,8-Diaminononanoate -> ADP + Dethiobiotin + 3 H+ + phosphate in the cytosol. dethiobiotin synthase (EC 6.3.3.3), encoded by 903936.3.2330.peg.
- S-Adenosyl-L-methionine + Dethiobiotin + Sulfur -> Biotin + 5-Deoxyadenosine + H+ + L-methionine in the cytosol. Biotin synthase (EC 2.8.1.6), encoded by 903936.3.3778.peg.
- Holocarboxylase (biotin covalent bound to Lys residue of apoC) + ATP + Bicarbonate -> ADP + Carboxybiotin-carboxyl-carrier protein + H+ + phosphate in the cytosol. biotin-carboxyl-carrier-protein:carbon-dioxide ligase (ADP-forming), encoded by unknown gene and (ACINNAV78_RS07150 or ACINNAV78_RS12125) and unknown gene and (ACINNAV78_RS07145 or ACINNAV78_RS12125).
- S-Adenosyl-L-methionine + Malonyl-CoA -> S-Adenosyl-L-homocysteine + Malonyl-CoA methyl ester in the cytosol. Malonyl-CoA methyltransferase BioC (EC 2.1.1.197), no gene assigned.
- H+ + Malonyl-[acyl-carrier protein] + Malonyl-CoA methyl ester -> 3-ketoglutaryl-ACP methyl ester + CO2 + CoA in the cytosol. Malonyl-CoA condensation catalyzed by FabH, no gene assigned.
- 3-ketoglutaryl-ACP methyl ester + H+ + NADPH -> 3-hydroxyglutaryl-ACP methyl ester + NADP+ in the cytosol. 3-ketoacyl-ACP-reductase (FabG), no gene assigned.
- 3-hydroxyglutaryl-ACP methyl ester -> Enoylglutaryl-ACP methyl ester + H2O in the cytosol. 3-hydroxyacyl-ACP-dehydratase (FabZ), no gene assigned.
- Enoylglutaryl-ACP methyl ester + H+ + NADPH -> Glutaryl-ACP methyl ester + NADP+ in the cytosol. Enoyl-ACP-reductase (FabI), no gene assigned.
- Glutaryl-ACP methyl ester + H+ + Malonyl-[acyl-carrier protein] -> 3-ketopimeloyl-ACP methyl ester + acyl carrier protein + CO2 in the cytosol. Glutaryl-ACP condensation catalyzed by FabB or FabF, no gene assigned.
- 3-ketopimeloyl-ACP methyl ester + H+ + NADPH -> 3-hydroxypimeloyl-ACP methyl ester + NADP+ in the cytosol. 3-ketoacyl-ACP-reductase (FabG), no gene assigned.
- 3-hydroxypimeloyl-ACP methyl ester -> Enoylpimeloyl-ACP methyl ester + H2O in the cytosol. 3-hydroxyacyl-ACP-dehydratase (FabZ), no gene assigned.
- Enoylpimeloyl-ACP methyl ester + H+ + NADPH -> NADP+ + Pimeloyl-ACP methyl ester in the cytosol. Enoyl-ACP-reductase (FabI), no gene assigned.
- H2O + Pimeloyl-ACP methyl ester -> H+ + methanol + Pimeloyl-ACP in the cytosol. Cleavage of ester from pimeloyl-ACP methyl ester (BioH) (EC 3.1.1.85), encoded by 903936.3.2334_6.peg.